S59_minglc_871_04-11-2021 (andreas-wagner-uzh/community-assembly-2022): Folate biosynthesis
Organism: an organism or community that the file does not name
3 reactions.
The model file names no subsystems; reactions are grouped by the subsystem or pathway that their identifiers have in BiGG, VMH, KEGG or MetaCyc, so a group may be only a fragment of its pathway.

reaction | equation | compartment | EC | gene rule | PMID
2-Amino-4-hydroxy-6-(erythro-1,2,3-trihydroxypropyl) | 3 H2O + ahdt → 3 Phosphate + dhnpt | cytosol | - | - | -
2-Amino-4-hydroxy-6-(D-erythro-1,2,3-trihydroxypropyl)-7,8- | dhnpt → gcald + 6-hydroxymethyl dihydropterin | cytosol | - | - | -
2-Amino-4-hydroxy-6-hydroxymethyl-7,8-dihydropteridine:4- | 4abz + 6-hydroxymethyl dihydropterin → H2O + dhpt | cytosol | - | - | -